Organism: Bos taurus
Category: Metabolic

Reactions and transport
1. NADH + Dihydroxyacetone phosphate + Hydrogen Ion => NAD + Glycerol 3-phosphate; catalyst: Glycerol-3-phosphate dehydrogenase [NAD(+)], cytoplasmic (GPD1)
2. Decanoyl-CoA + Glycerol 3-phosphate => Coenzyme A + LPA(10:0/0:0); catalyst: Dihydroxyacetone phosphate acyltransferase (GNPAT)
3. Transport: LPA(10:0/0:0) [Mitochondrial Outer Membrane] => LPA(10:0/0:0) [Endoplasmic Reticulum Membrane]
4. Palmityl-CoA + LPA(10:0/0:0) => Coenzyme A + PA(10:0/16:0); catalyst: 1-acyl-sn-glycerol-3-phosphate acyltransferase alpha (AGPAT1)
5. Water + PA(10:0/16:0) => DG(10:0/16:0/0:0) + Phosphate; catalyst: Lipin 1 (LPIN1)
6. DG(10:0/16:0/0:0) + Isoheptadecanoyl-CoA => Coenzyme A + TG(10:0/16:0/i-17:0); catalyst: Diacylglycerol O-acyltransferase 1 (DGAT1)

Linked pathways
Glycolysis via Dihydroxyacetone phosphate

Proteins
Glycerol-3-phosphate dehydrogenase [NAD(+)], cytoplasmic (GPD1, Q5EA88); Dihydroxyacetone phosphate acyltransferase (GNPAT, A4IF87); Lipin 1 (LPIN1, E1BPE8); Diacylglycerol O-acyltransferase 1 (DGAT1, Q8MK44); 1-acyl-sn-glycerol-3-phosphate acyltransferase alpha (AGPAT1, Q95JH2)

Metabolites
Coenzyme A; DG(10:0/16:0/0:0); Decanoyl-CoA; Dihydroxyacetone phosphate; Glycerol 3-phosphate; Hydrogen Ion; Isoheptadecanoyl-CoA; LPA(10:0/0:0); NAD; NADH; PA(10:0/16:0); Palmityl-CoA; Phosphate; TG(10:0/16:0/i-17:0); Water

Description
A triglyceride (TG, triacylglycerol, TAG, or triacylglyceride) is an ester derived from glycerol and three fatty acids. Triglycerides are the main constituents of body fat in humans and other animals, as well as vegetable fat. They are also present in the blood to enable the bidirectional transference of adipose fat and blood glucose from the liver, and are a major component of human skin oils (Wikipedia). De novo biosynthesis of triglycerides is also known as the phosphatidic acid pathway, and it is mainly associated with the liver and adipose tissue. All membrane-localized enzymes are coloured dark green in the image. First, dihydroxyacetone phosphate (or glycerone phosphate) from glycolysis is used by the cytosolic enzyme glycerol-3-phosphate dehydrogenase [NAD(+)] to synthesize sn-glycerol 3-phosphate. Second, the mitochondrial outer membrane enzyme glycerol-3-phosphate acyltransferase esterifies an acyl-group to the sn-1 position of sn-glycerol 3-phosphate to form 1-acyl-sn-glycerol 3-phosphate (lysophosphatidic acid or LPA). The next three steps are localized to the endoplasmic reticulum membrane. The enzyme 1-acyl-sn-glycerol-3-phosphate acyltransferase converts LPA into phosphatidic acid (1,2-diacyl-sn-glycerol 3-phosphate) by esterifying an acyl-group to the sn-2 position of the glycerol backbone. Next, magnesium-dependent phosphatidate phosphatase catalyzes the conversion of phosphatidic acid into diacylglycerol. Last, the enzyme diacylglycerol O-acyltransferase synthesizes triacylglycerol from diacylglycerol and a fatty acyl-CoA.

Pathway: De Novo Triacylglycerol Biosynthesis TG(10:0/16:0/i-17:0) (SMP0108636, PW109678)